Steroid hormone biosynthesis in an organism or community that the file does not name
Subsystem of target_model_Cluster24_t1pks (kaist-sbml/gem), a genome-scale metabolic model of an organism or community that the file does not name. It holds 8 reactions and 1 gene.

1. Pregnenolone:NAD+ 3-oxidoreductase
   NADH + H+ + progesterone ⇌ NAD+ + pregnenolone  (cytoplasm)
   Genes: XNR_RS19730

2. 11-Deoxycortisol delta5-delat4-isomerase;
   11-deoxycortisol + H+ + NADH ⇌ 17alpha,21-dihydroxypregnenolone + NAD+  (cytoplasm)
   Genes: XNR_RS19730

3. 3beta-Hydroxyandrost-5-en-17-one:NAD+ 3-oxidoreductase/delta5-delta-4 isomerase
   H+ + NADH + androstenedione ⇌ NAD+ + dehydroepiandrosterone  (cytoplasm)
   Genes: XNR_RS19730

4. 16alpha-Hydroxyandrost-4-ene-3,17-dione delta5-delat4-isomerase;
   NADH + H+ + 16alpha-hydroxyandrost-4-ene-3,17-dione ⇌ NAD+ + 16alpha-hydroxydehydroepiandrosterone  (cytoplasm)
   Genes: XNR_RS19730

5. 21-Hydroxypregnenolone:NAD+ 3-oxidoreductase
   H+ + NADH + 11-deoxycorticosterone ⇌ NAD+ + 21-hydroxypregnenolone  (cytoplasm)
   Genes: XNR_RS19730

6. Testosterone delta5-delat4-isomerase;
   H+ + NADH + testosterone ⇌ NAD+ + androst-5-ene-3beta,17beta-diol  (cytoplasm)
   Genes: XNR_RS19730

7. Cortisol delta5-delat4-isomerase;
   H+ + cortisol + NADH ⇌ NAD+ + 11beta,17alpha,21-trihydroxypregnenolone  (cytoplasm)
   Genes: XNR_RS19730

8. 17alpha-Hydroxypregnenolone:NAD+ 3-oxidoreductase
   17alpha-hydroxyprogesterone + H+ + NADH ⇌ 17alpha-hydroxypregnenolone + NAD+  (cytoplasm)
   Genes: XNR_RS19730